Lactobacillus plantarum strain NI326 (Tjmoutinho/Lactobacillus): Naphthalene degradation
Organism: Lactiplantibacillus plantarum
7 reactions and 6 genes.
The model file names no subsystems; reactions are grouped by the subsystem or pathway that their identifiers have in BiGG, VMH, KEGG or MetaCyc, so a group may be only a fragment of its pathway.

- H2O + NAD + 3-Methylsalicylaldehyde <-> NADH + 2 H+ + 3-Methylsalicylate in the cytosol. rxn04723 (EC 1.2.1.-), encoded by 1590_._593_._peg_._2248.
- NAD + (2-Naphthyl)methanol <-> NADH + H+ + 2-Naphthaldehyde in the cytosol. (2-naphthyl)methanol:NAD+ oxidoreductase (EC 1.1.1.1), encoded by 1590_._593_._peg_._1443 or 1590_._593_._peg_._2493 or 1590_._593_._peg_._256 or 1590_._593_._peg_._2644 or 1590_._593_._peg_._2993.
- H2O + NAD + 2-Naphthaldehyde <-> NADH + 2 H+ + 2-Naphthoic acid in the cytosol. rxn04737 (EC 1.2.1.-), encoded by 1590_._593_._peg_._2248.
- H2O + NAD + Salicylaldehyde <-> NADH + 2 H+ + SALC in the cytosol. salicylaldehyde:NAD+ oxidoreductase (EC 1.2.1.-, 1.2.1.65), encoded by 1590_._593_._peg_._2248.
- NAD + 1-Naphthalenemethanol <-> NADH + H+ + 1-Naphthaldehyde in the cytosol. 1-hydroxymethylnaphthalene:NAD+ oxidoreductase (EC 1.1.1.1), encoded by 1590_._593_._peg_._1443 or 1590_._593_._peg_._2493 or 1590_._593_._peg_._256 or 1590_._593_._peg_._2644 or 1590_._593_._peg_._2993.
- H2O + NAD + 1-Naphthaldehyde <-> NADH + 2 H+ + 1-Naphthoic acid in the cytosol. rxn04727 (EC 1.2.1.-), encoded by 1590_._593_._peg_._2248.
- H2O + NAD + 4-Hydroxymethylsalicylaldehyde <-> NADH + 2 H+ + 4-Hydroxymethylsalicylate in the cytosol. rxn04744 (EC 1.2.1.-), encoded by 1590_._593_._peg_._2248.

Genes: 1590_._593_._peg_._2248, 1590_._593_._peg_._1443, 1590_._593_._peg_._2493, 1590_._593_._peg_._256, 1590_._593_._peg_._2644, 1590_._593_._peg_._2993